One subsystem of Lreu_LR2 (Lactobacillus_reuteri_MM41A_GEM), a genome-scale metabolic model of Limosilactobacillus reuteri: 25 reactions and 38 genes.
The model file names no subsystems; reactions are grouped by the subsystem or pathway that their identifiers have in BiGG, VMH, KEGG or MetaCyc, so a group may be only a fragment of its pathway.

1. Phosphoribosylaminoimidazole carboxylase (mutase rxn), EC 5.4.99.18
   5-amino-1-(5-phospho-D-ribosyl)imidazole-4-carboxylate <-> 5-phosphoribosyl-5-carboxyaminoimidazole  (cytosol)
   Genes: DKZ28_06250

2. Aspartate carbamoyltransferase, EC 2.1.3.2
   L-Aspartate + Carbamoyl phosphate -> N-Carbamoyl-L-aspartate + H+ + Phosphate  (cytosol)
   Genes: (b4244_missing and DKZ28_06195) or DKZ28_06195

3. Dihydroorotase, EC 3.5.2.3
   (S)-Dihydroorotate + H2O <-> N-Carbamoyl-L-aspartate + H+  (cytosol)
   Genes: DKZ28_06200

4. CTP synthase (glutamine), EC 6.3.4.2
   ATP + L-Glutamine + H2O + UTP -> ADP + CTP + L-Glutamate + 2 H+ + Phosphate  (cytosol)
   Genes: DKZ28_11160 or DKZ28_08885

5. Dihydoorotic acid dehydrogenase  irreversible, EC 1.3.99.11
   (S)-Dihydroorotate + O2 <-> Hydrogen peroxide + Orotate  (cytosol)
   Genes: (LLMG_RS05610_missing and DKZ28_06205) or LLMG_RS04850_missing

6. Orotate phosphoribosyltransferase, EC 2.4.2.10
   Orotidine 5'-phosphate + Diphosphate <-> Orotate + 5-Phospho-alpha-D-ribose 1-diphosphate  (cytosol)
   Genes: DKZ28_06215

7. Glutamine phosphoribosyldiphosphate amidotransferase, EC 2.4.2.14
   L-Glutamine + H2O + 5-Phospho-alpha-D-ribose 1-diphosphate -> L-Glutamate + Diphosphate + 5-Phospho-beta-D-ribosylamine  (cytosol)
   Genes: DKZ28_06285

8. Phosphoribosylglycinamide synthase, EC 6.3.4.13
   ATP + Glycine + 5-Phospho-beta-D-ribosylamine -> ADP + N1-(5-Phospho-D-ribosyl)glycinamide + H+ + Phosphate  (cytosol)
   Genes: DKZ28_06305

9. Phosphoribosylglycinamide formyltransferase, EC 2.1.2.2
   10-Formyltetrahydrofolate + N1-(5-Phospho-D-ribosyl)glycinamide <-> N2-Formyl-N1-(5-phospho-D-ribosyl)glycinamide + H+ + 5,6,7,8-Tetrahydrofolate  (cytosol)
   Genes: DKZ28_06295

10. phosphoribosylformylglycinamidine synthase, EC 6.3.5.3
   ATP + N2-Formyl-N1-(5-phospho-D-ribosyl)glycinamide + L-Glutamine + H2O -> ADP + 2-(Formamido)-N1-(5-phospho-D-ribosyl)acetamidine + L-Glutamate + 2 H+ + Phosphate  (cytosol)
   Genes: DKZ28_06280 and DKZ28_06275 and lp_2726_missing

11. Phosphoribosylaminoimidazole synthetase, EC 6.3.3.1
   ATP + 2-(Formamido)-N1-(5-phospho-D-ribosyl)acetamidine -> ADP + 5-amino-1-(5-phospho-D-ribosyl)imidazole + H+ + Phosphate  (cytosol)
   Genes: DKZ28_06290

12. Phosphoribosylaminoimidazole carboxylase, EC 6.3.4.18
   5-amino-1-(5-phospho-D-ribosyl)imidazole + ATP + Bicarbonate -> 5-phosphoribosyl-5-carboxyaminoimidazole + ADP + H+ + Phosphate  (cytosol)
   Genes: DKZ28_06255

13. Phosphoribosylaminoimidazolecarboxamide formyltransferase, EC 2.1.2.3
   10-Formyltetrahydrofolate + 5-Amino-1-(5-Phospho-D-ribosyl)imidazole-4-carboxamide <-> 5-Formamido-1-(5-phospho-D-ribosyl)imidazole-4-carboxamide + 5,6,7,8-Tetrahydrofolate  (cytosol)
   Genes: DKZ28_06300

14. IMP cyclohydrolase, EC 2.1.2.3, 3.5.4.10
   H2O + IMP <-> 5-Formamido-1-(5-phospho-D-ribosyl)imidazole-4-carboxamide  (cytosol)
   Genes: DKZ28_06300

15. Orotidine-5'-phosphate decarboxylase, EC 4.1.1.23
   H+ + Orotidine 5'-phosphate -> CO2 + UMP  (cytosol)
   Genes: DKZ28_06210

16. Phosphoribosylaminoimidazolesuccinocarboxamide synthase, EC 6.3.2.6
   5-amino-1-(5-phospho-D-ribosyl)imidazole-4-carboxylate + L-Aspartate + ATP <-> (S)-2-[5-Amino-1-(5-phospho-D-ribosyl)imidazole-4-carboxamido]succinate + ADP + H+ + Phosphate  (cytosol)
   Genes: DKZ28_06265

17. Adenylosuccinate lyase, EC 4.3.2.2
   (S)-2-[5-Amino-1-(5-phospho-D-ribosyl)imidazole-4-carboxamido]succinate -> 5-Amino-1-(5-Phospho-D-ribosyl)imidazole-4-carboxamide + Fumarate  (cytosol)
   Genes: DKZ28_06260

18. YUMP synthetase
   Alpha-D-Ribose 5-phosphate + Uracil <-> H2O + Pseudouridine 5 phosphate  (cytosol)
   Genes: (DKZ28_01200 or DKZ28_08060 or llmg_2518_missing or DKZ28_11330 or DKZ28_09980 or DKZ28_04025 or DKZ28_10010) or (DKZ28_09980 or DKZ28_04025 or DKZ28_01200 or DKZ28_10010 or DKZ28_05900 or lp_1319_missing or DKZ28_08060 or DKZ28_11330)

19. Adenylsuccinate lyase, EC 4.3.2.2
   N6-(1,2-Dicarboxyethyl)-AMP -> AMP + Fumarate  (cytosol)
   Genes: DKZ28_06260

20. Adenylosuccinate synthase, EC 6.3.4.4
   L-Aspartate + GTP + IMP -> N6-(1,2-Dicarboxyethyl)-AMP + GDP + 2 H+ + Phosphate  (cytosol)
   Genes: DKZ28_06415

21. Guanylate kinase  GMPdATP, EC 2.7.4.8
   DATP + GMP <-> DADP + GDP  (cytosol)
   Genes: DKZ28_04625 or DKZ28_09240

22. GMP reductase, EC 1.7.1.7
   GMP + 2 H+ + NADPH -> IMP + NADP+ + Ammonium  (cytosol)
   Genes: DKZ28_06410

23. IMP dehydrogenase, EC 1.1.1.205
   H2O + IMP + NAD+ -> H+ + NADH + Xanthosine 5'-phosphate  (cytosol)
   Genes: DKZ28_06165

24. GMP synthase, EC 6.3.5.2
   ATP + Ammonium + Xanthosine 5'-phosphate -> AMP + GMP + 2 H+ + Diphosphate  (cytosol)
   Genes: DKZ28_10585

25. GMP synthase, EC 6.3.5.2
   ATP + L-Glutamine + H2O + Xanthosine 5'-phosphate -> AMP + L-Glutamate + GMP + 2 H+ + Diphosphate  (cytosol)
   Genes: DKZ28_10585 or DKZ28_11235

Subsystem: Purine and Pyrimidine Biosynthesis